Sporosarcina_sp_MAG_02_testmultiplegenomes (TheMEMOLab/SalmonMicrobialGenomeAtlas_SMGA): Amino sugar and nucleotide sugar metabolism
Organism: an organism or community that the file does not name
10 reactions and 10 genes.
The model file names no subsystems; reactions are grouped by the subsystem or pathway that their identifiers have in BiGG, VMH, KEGG or MetaCyc, so a group may be only a fragment of its pathway.

1. CTP N acetylneuraminate cytidylyltransferase, EC 2.7.7.43
   CTP + N-Acetylneuraminate → H+ + Diphosphate + CMP-N-acetylneuraminate  (cytosol)
   Genes: Sporosarcina_sp._MAG_02__testmultiplegenomes.RAST.CDS.1160

2. D Glucosamine 1 phosphate 1 6 phosphomutase, EC 5.4.2.10
   D-Glucosamine 1-phosphate ⇌ D-Glucosamine 6-phosphate  (cytosol)
   Genes: Sporosarcina_sp._MAG_02__testmultiplegenomes.RAST.CDS.1796

3. D glucosamine 6 phosphate aminohydrolase ketol isomerizing, EC 3.5.99.6
   H2O + D-Glucosamine 6-phosphate → Ammonium + D-Fructose 6-phosphate  (cytosol)
   Genes: Sporosarcina_sp._MAG_02__testmultiplegenomes.RAST.CDS.998

4. UDP N acetylmuramate NADP plus oxidoreductase, EC 1.1.1.158, 1.3.1.98
   Nicotinamide adenine dinucleotide phosphate + UDP-N-acetylmuramate ⇌ H+ + Nicotinamide adenine dinucleotide phosphate - reduced + UDP-N-acetyl-3-O-(1-carboxyvinyl)-D-glucosamine  (cytosol)
   Genes: Sporosarcina_sp._MAG_02__testmultiplegenomes.RAST.CDS.2775

5. Acetyl CoA D glucosamine 1 phosphate N acetyltransferase, EC 2.3.1.157
   Acetyl-CoA + D-Glucosamine 1-phosphate → H+ + Coenzyme A + N-Acetyl-D-glucosamine 1-phosphate  (cytosol)
   Genes: (Sporosarcina_sp._MAG_02__testmultiplegenomes.RAST.CDS.604 or Sporosarcina_sp._MAG_02__testmultiplegenomes.RAST.CDS.800) and (Sporosarcina_sp._MAG_02__testmultiplegenomes.RAST.CDS.604 or Sporosarcina_sp._MAG_02__testmultiplegenomes.RAST.CDS.800)

6. UTP N acetyl alpha D glucosamine 1 phosphate uridylyltransferase, EC 2.7.7.23
   UTP + N-Acetyl-D-glucosamine 1-phosphate → Diphosphate + UDP-N-acetyl-D-glucosamine  (cytosol)
   Genes: (Sporosarcina_sp._MAG_02__testmultiplegenomes.RAST.CDS.800 or Sporosarcina_sp._MAG_02__testmultiplegenomes.RAST.CDS.604) and (Sporosarcina_sp._MAG_02__testmultiplegenomes.RAST.CDS.604 or Sporosarcina_sp._MAG_02__testmultiplegenomes.RAST.CDS.800)

7. UDP N acetyl D glucosamine 2 epimerase, EC 3.2.1.183, 5.1.3.14
   H2O + UDP-N-acetyl-D-glucosamine → UDP + N-Acetyl-D-mannosamine  (cytosol)
   Genes: Sporosarcina_sp._MAG_02__testmultiplegenomes.RAST.CDS.1506

8. UDP N acetyl D glucosamine 2 epimerase, EC 5.1.3.14
   UDP-N-acetyl-D-glucosamine ⇌ UDP-N-acetyl-D-mannosamine  (cytosol)
   Genes: Sporosarcina_sp._MAG_02__testmultiplegenomes.RAST.CDS.1506

9. UDP N acetyl D mannosamine NAD plus 1 oxidoreductase, EC 1.1.1.-, 1.1.1.336
   H2O + 2 Nicotinamide adenine dinucleotide + UDP-N-acetyl-D-mannosamine ⇌ 3 H+ + 2 Nicotinamide adenine dinucleotide - reduced + UDP-N-acetyl-D-mannosaminouronate  (cytosol)
   Genes: Sporosarcina_sp._MAG_02__testmultiplegenomes.RAST.CDS.474

10. Phosphoenolpyruvate UDP N acetyl D glucosamine 1 carboxyvinyl transferase, EC 2.5.1.7
   Phosphoenolpyruvate + UDP-N-acetyl-D-glucosamine → Phosphate + UDP-N-acetyl-3-O-(1-carboxyvinyl)-D-glucosamine  (cytosol)
   Genes: Sporosarcina_sp._MAG_02__testmultiplegenomes.RAST.CDS.646 or Sporosarcina_sp._MAG_02__testmultiplegenomes.RAST.CDS.1604